Cardiolipin Biosynthesis CL(14:0/14:1(9Z)/16:0/22:1(11Z)) (SMP0007688, PW008546)

Organism: Saccharomyces cerevisiae
Category: Metabolic

Summary
The biosynthesis of cardiolipin (CL) begins in the endoplasmic reticulum. Glycerone phosphate interacts with an NADPH resulting in the release of NADP and glycerol 3-phosphate. Glycerol 3-phosphate reacts with glycerol-3-phosphate O-acyltransferase resulting in the release of 1-acyl-sn-glycerol 3-phosphate (lysophosphatidic acid or LysoPA). The resulting compound reacts with an acyl-CoA via lysophosphatidate acyltransferase, resulting in the release of a phosphatidic acid (PA or 1,2-diacyl-sn-glycerol 3-phosphate). Phosphatidic acid is transported to the mitochondrial outer membrane. Once in, it gets transported into the mitochondrial inner membrane. The phosphatidic acid reacts with cytidine triphosphate through a phosphatidate cytidyltransferase resulting in the release of a CDP-diacylglycerol (CDP-DG). The resulting compound reacts with a glycerol 3-phosphate through a CDP-diacylglycerol-glycerol-3-phosphate 3-phosphatidyltransferase resulting in the release of cytidine monophosphate and phosphatidylglycerophosphate (PGP). PGP reacts with phosphatidylglycerophosphatase GEP4 resulting in the release of phosphatidylglycerol (PG). PG reacts with a CDP-DG through a cardiolipin synthase resulting in the release of CL and cytidine monophosphate. Cardiolipin remodelling begins with the removal of an acyl chain to form 1-monolysocardiolipin (1-MLCL) via the lipase Cld1p. This is followed by the enzyme Taz1p transferring an acyl chain from a phospholipid (e.g. phosphatidylcholine) to reform cardiolipin.

Proteins
Glycerol-3-phosphate O-acyltransferase 2 (GPT2, P36148); Glycerol-3-phosphate O-acyltransferase 1 (SCT1, P32784); acyl-CoA:lyso-phospholipid acyltransferase (ALE1, Q08548); Probable 1-acyl-sn-glycerol-3-phosphate acyltransferase (SLC1, P33333); Lipase 4 (TGL4, P36165); Lysophosphatidic acid:oleoyl-CoA acyltransferase 1 (LOA1, Q06508); Lipase 5 (TGL5, Q12043); CDP-diacylglycerol--glycerol-3-phosphate 3-phosphatidyltransferase (PGS1, P25578); Phosphatidate cytidylyltransferase, mitochondrial (TAM41, P53230); Phosphatidylglycerophosphatase GEP4, mitochondrial (GEP4, P38812); Protein UPS1, mitochondrial (UPS1, Q05776); Mitochondrial distribution and morphology protein 34 (MDM34, P53083); Phosphatidate cytidylyltransferase (CDS1, P38221); Mitochondrial distribution and morphology protein 35 (MDM35, O60200); Maintenance of mitochondrial morphology protein 1 (MMM1, P41800); Mitochondrial distribution and morphology protein 10 (MDM10, P18409); Mitochondrial distribution and morphology protein 12 (MDM12, Q92328); Cardiolipin synthase (CMP-forming) (CRD1, Q07560); lipase Cldp1 (CENPK1137D_3078, N1P9W4); transacylase Taz1p (CENPK1137D_1833, N1NWI7)

Metabolites
(2E)-Hexadecenoyl-CoA; 1-MLCL(0:0/14:0/14:1(9Z)/16:0); 1-palmitoylglycerol 3-phosphate; 2-MLCL(14:0/14:1(9Z)/16:0/0:0); CDP-DG(14:0/14:1(9Z)); CDP-DG(16:0/16:0); CL(14:0/14:1(9Z)/16:0/22:1(11Z)); Coenzyme A; Cytidine monophosphate; Cytidine triphosphate; Glycerol 3-phosphate; Glycerone phosphate; Hydrogen Ion; NADP; NADPH; PA(14:0/14:1(9Z)); PG(16:0/16:0); PGP(16:0/16:0); Palmityl-CoA; Phosphate; Pyrophosphate; Water

Reactions
1. Hydrogen Ion + Glycerone phosphate + NADPH => NADP + Glycerol 3-phosphate
2. (2E)-Hexadecenoyl-CoA + Glycerol 3-phosphate => Coenzyme A + 1-palmitoylglycerol 3-phosphate; catalysed by Glycerol-3-phosphate O-acyltransferase (GPT2, SCT1)
3. Palmityl-CoA + 1-palmitoylglycerol 3-phosphate => Coenzyme A + PA(14:0/14:1(9Z)); catalysed by oleoyl-CoA: lysophosphatidate acyltransferase (LOA1, ALE1, TGL4, SLC1, TGL5)
4. Transport: PA(14:0/14:1(9Z)) [Mitochondrial Outer Membrane] => PA(14:0/14:1(9Z)) [Inner Membrane]; transporter: Ups1/Mdm35p heterodimer (UPS1, MDM35)
5. Transport: PA(14:0/14:1(9Z)) [Endoplasmic Reticulum] => PA(14:0/14:1(9Z)) [Mitochondrial Outer Membrane]; transporter: ERMES COMPLEX (MMM1, MDM12, MDM10, MDM34)
6. PA(14:0/14:1(9Z)) + Cytidine triphosphate + Hydrogen Ion => CDP-DG(14:0/14:1(9Z)) + Pyrophosphate; catalysed by Phosphatidate cytidylyltransferase (CDS1, TAM41); EC 2.7.7.41
7. CDP-DG(14:0/14:1(9Z)) + Glycerol 3-phosphate => Cytidine monophosphate + PGP(16:0/16:0) + Hydrogen Ion; catalysed by CDP-diacylglycerol--glycerol-3-phosphate 3-phosphatidyltransferase (PGS1); EC 2.7.8.5
8. Water + PGP(16:0/16:0) => PG(16:0/16:0) + Phosphate; catalysed by Phosphatidylglycerophosphatase GEP4, mitochondrial (GEP4); EC 3.1.3.27
9. PG(16:0/16:0) + CDP-DG(16:0/16:0) => Cytidine monophosphate + Hydrogen Ion + CL(14:0/14:1(9Z)/16:0/22:1(11Z)); catalysed by Cardiolipin synthase (CMP-forming) (CRD1); EC 2.7.8.41
10. CL(14:0/14:1(9Z)/16:0/22:1(11Z)) => CL(14:0/14:1(9Z)/16:0/22:1(11Z)) (the change is not specified)
11. CL(14:0/14:1(9Z)/16:0/22:1(11Z)) => 1-MLCL(0:0/14:0/14:1(9Z)/16:0); catalysed by lipase Cldp1 (CENPK1137D_3078)
12. 1-MLCL(0:0/14:0/14:1(9Z)/16:0) => 2-MLCL(14:0/14:1(9Z)/16:0/0:0)
13. 2-MLCL(14:0/14:1(9Z)/16:0/0:0) => 2-MLCL(14:0/14:1(9Z)/16:0/0:0) (the change is not specified)
14. 2-MLCL(14:0/14:1(9Z)/16:0/0:0) => CL(14:0/14:1(9Z)/16:0/22:1(11Z)); catalysed by transacylase Taz1p (CENPK1137D_1833)